Metabolic pathways - Wolbachia endosymbiont of Howardula sp. HA_SPA (part 1 of 2)
KEGG pathway wenh01100
Organism: Wolbachia endosymbiont of Howardula sp. HA_SPA (Prokaryotes > Bacteria > Alphaproteobacteria > Wolbachia)
The steps and any description are KEGG's general ones. This genome's genes are matched to them by orthology.
Only part of this genome's gene assignments is listed here.
Class: Pathway map

[Fatty acid biosynthesis, elongation (module M00083, complete in this genome)]
Step 1: Acetyl-[acyl-carrier protein] + Malonyl-[acyl-carrier protein] <=> Acetoacetyl-[acp]. Acetyl-[acyl-carrier protein] + Malonyl-[acyl-carrier protein] <=> Acetoacetyl-[acp] + CO2 + Acyl-carrier protein (R04355, EC 2.3.1.179). Catalysed by 3-oxoacyl-[acyl-carrier-protein] synthase II: fabF (MC061_00945).
Step 2: Acetoacetyl-[acp] <=> (3R)-3-Hydroxybutanoyl-[acyl-carrier protein]. (3R)-3-Hydroxybutanoyl-[acyl-carrier protein] + NADP+ <=> Acetoacetyl-[acp] + NADPH + H+ (R04533, EC 1.1.1.100). Catalysed by 3-oxoacyl-[acyl-carrier protein] reductase: fabG (MC061_02485).
Step 3: (3R)-3-Hydroxybutanoyl-[acyl-carrier protein] <=> But-2-enoyl-[acyl-carrier protein]. (3R)-3-Hydroxybutanoyl-[acyl-carrier protein] <=> But-2-enoyl-[acyl-carrier protein] + H2O (R04428, EC 4.2.1.59). Catalysed by 3-hydroxyacyl-[acyl-carrier-protein] dehydratase: fabZ (MC061_00495).
Step 4: But-2-enoyl-[acyl-carrier protein] <=> Butyryl-[acp]. Reaction R04429 or R04430.
Step 5: Butyryl-[acp] + Malonyl-[acyl-carrier protein] <=> 3-Oxohexanoyl-[acp]. Butyryl-[acp] + Malonyl-[acyl-carrier protein] <=> 3-Oxohexanoyl-[acp] + CO2 + Acyl-carrier protein (R04952, EC 2.3.1.179). Catalysed by 3-oxoacyl-[acyl-carrier-protein] synthase II: fabF.
Step 6: 3-Oxohexanoyl-[acp] <=> (3R)-3-Hydroxyhexanoyl-[acyl-carrier protein]. (3R)-3-Hydroxyhexanoyl-[acyl-carrier protein] + NADP+ <=> 3-Oxohexanoyl-[acp] + NADPH + H+ (R04953, EC 1.1.1.100). Catalysed by 3-oxoacyl-[acyl-carrier protein] reductase: fabG.
Step 7: (3R)-3-Hydroxyhexanoyl-[acyl-carrier protein] <=> trans-Hex-2-enoyl-[acp]. (3R)-3-Hydroxyhexanoyl-[acyl-carrier protein] <=> trans-Hex-2-enoyl-[acp] + H2O (R04954, EC 4.2.1.59). Catalysed by 3-hydroxyacyl-[acyl-carrier-protein] dehydratase: fabZ.
Step 8: trans-Hex-2-enoyl-[acp] <=> Hexanoyl-[acp]. Reaction R04955 or R04956.
Step 9: Hexanoyl-[acp] + Malonyl-[acyl-carrier protein] <=> 3-Oxooctanoyl-[acp]. Hexanoyl-[acp] + Malonyl-[acyl-carrier protein] <=> 3-Oxooctanoyl-[acp] + CO2 + Acyl-carrier protein (R04957, EC 2.3.1.179). Catalysed by 3-oxoacyl-[acyl-carrier-protein] synthase II: fabF.
Step 10: 3-Oxooctanoyl-[acp] <=> (3R)-3-Hydroxyoctanoyl-[acyl-carrier protein]. (3R)-3-Hydroxyoctanoyl-[acyl-carrier protein] + NADP+ <=> 3-Oxooctanoyl-[acp] + NADPH + H+ (R04536, EC 1.1.1.100). Catalysed by 3-oxoacyl-[acyl-carrier protein] reductase: fabG.
Step 11: (3R)-3-Hydroxyoctanoyl-[acyl-carrier protein] <=> trans-Oct-2-enoyl-[acp]. (3R)-3-Hydroxyoctanoyl-[acyl-carrier protein] <=> trans-Oct-2-enoyl-[acp] + H2O (R04537, EC 4.2.1.59). Catalysed by 3-hydroxyacyl-[acyl-carrier-protein] dehydratase: fabZ.
Step 12: trans-Oct-2-enoyl-[acp] <=> Octanoyl-[acp]. Reaction R04958 or R04959.
Step 13: Octanoyl-[acp] + Malonyl-[acyl-carrier protein] <=> 3-Oxodecanoyl-[acp]. Octanoyl-[acp] + Malonyl-[acyl-carrier protein] <=> 3-Oxodecanoyl-[acp] + CO2 + Acyl-carrier protein (R04960, EC 2.3.1.179). Catalysed by 3-oxoacyl-[acyl-carrier-protein] synthase II: fabF.
Step 14: 3-Oxodecanoyl-[acp] <=> (3R)-3-Hydroxydecanoyl-[acyl-carrier protein]. (3R)-3-Hydroxydecanoyl-[acyl-carrier protein] + NADP+ <=> 3-Oxodecanoyl-[acp] + NADPH (R04534, EC 1.1.1.100). Catalysed by 3-oxoacyl-[acyl-carrier protein] reductase: fabG.
Step 15: (3R)-3-Hydroxydecanoyl-[acyl-carrier protein] <=> trans-Dec-2-enoyl-[acp]. (3R)-3-Hydroxydecanoyl-[acyl-carrier protein] <=> trans-Dec-2-enoyl-[acp] + H2O (R04535, EC 4.2.1.59). Catalysed by 3-hydroxyacyl-[acyl-carrier-protein] dehydratase: fabZ.
Step 16: trans-Dec-2-enoyl-[acp] <=> Decanoyl-[acp]. Reaction R04961 or R04962.
Step 17: Decanoyl-[acp] + Malonyl-[acyl-carrier protein] <=> 3-Oxododecanoyl-[acp]. Decanoyl-[acp] + Malonyl-[acyl-carrier protein] <=> 3-Oxododecanoyl-[acp] + CO2 + Acyl-carrier protein (R04963, EC 2.3.1.179). Catalysed by 3-oxoacyl-[acyl-carrier-protein] synthase II: fabF.
Step 18: 3-Oxododecanoyl-[acp] <=> (3R)-3-Hydroxydodecanoyl-[acyl-carrier protein]. (3R)-3-Hydroxydodecanoyl-[acyl-carrier protein] + NADP+ <=> 3-Oxododecanoyl-[acp] + NADPH + H+ (R04964, EC 1.1.1.100). Catalysed by 3-oxoacyl-[acyl-carrier protein] reductase: fabG.
Step 19: (3R)-3-Hydroxydodecanoyl-[acyl-carrier protein] <=> trans-Dodec-2-enoyl-[acp]. (3R)-3-Hydroxydodecanoyl-[acyl-carrier protein] <=> trans-Dodec-2-enoyl-[acp] + H2O (R04965, EC 4.2.1.59). Catalysed by 3-hydroxyacyl-[acyl-carrier-protein] dehydratase: fabZ.
Step 20: trans-Dodec-2-enoyl-[acp] <=> Dodecanoyl-[acyl-carrier protein]. Reaction R04724 or R04725.
Step 21: Dodecanoyl-[acyl-carrier protein] + Malonyl-[acyl-carrier protein] <=> 3-Oxotetradecanoyl-[acp]. Dodecanoyl-[acyl-carrier protein] + Malonyl-[acyl-carrier protein] <=> 3-Oxotetradecanoyl-[acp] + CO2 + Acyl-carrier protein (R04726, EC 2.3.1.179). Catalysed by 3-oxoacyl-[acyl-carrier-protein] synthase II: fabF.
Step 22: 3-Oxotetradecanoyl-[acp] <=> (3R)-3-Hydroxytetradecanoyl-[acyl-carrier protein]. (3R)-3-Hydroxytetradecanoyl-[acyl-carrier protein] + NADP+ <=> 3-Oxotetradecanoyl-[acp] + NADPH + H+ (R04566, EC 1.1.1.100). Catalysed by 3-oxoacyl-[acyl-carrier protein] reductase: fabG.
Step 23: (3R)-3-Hydroxytetradecanoyl-[acyl-carrier protein] <=> trans-Tetradec-2-enoyl-[acp]. (3R)-3-Hydroxytetradecanoyl-[acyl-carrier protein] <=> trans-Tetradec-2-enoyl-[acp] + H2O (R04568, EC 4.2.1.59). Catalysed by 3-hydroxyacyl-[acyl-carrier-protein] dehydratase: fabZ.
Step 24: trans-Tetradec-2-enoyl-[acp] <=> Tetradecanoyl-[acp]. Reaction R04966 or R04967.
Step 25: Tetradecanoyl-[acp] + Malonyl-[acyl-carrier protein] <=> 3-Oxohexadecanoyl-[acp]. Tetradecanoyl-[acp] + Malonyl-[acyl-carrier protein] <=> 3-Oxohexadecanoyl-[acp] + CO2 + Acyl-carrier protein (R04968, EC 2.3.1.179). Catalysed by 3-oxoacyl-[acyl-carrier-protein] synthase II: fabF.
Step 26: 3-Oxohexadecanoyl-[acp] <=> (3R)-3-Hydroxypalmitoyl-[acyl-carrier protein]. (3R)-3-Hydroxypalmitoyl-[acyl-carrier protein] + NADP+ <=> 3-Oxohexadecanoyl-[acp] + NADPH + H+ (R04543, EC 1.1.1.100). Catalysed by 3-oxoacyl-[acyl-carrier protein] reductase: fabG.
Step 27: (3R)-3-Hydroxypalmitoyl-[acyl-carrier protein] <=> trans-Hexadec-2-enoyl-[acp]. (3R)-3-Hydroxypalmitoyl-[acyl-carrier protein] <=> trans-Hexadec-2-enoyl-[acp] + H2O (R04544, EC 4.2.1.59). Catalysed by 3-hydroxyacyl-[acyl-carrier-protein] dehydratase: fabZ.
Step 28: trans-Hexadec-2-enoyl-[acp] <=> Hexadecanoyl-[acp]. Reaction R04969 or R04970.

[De novo purine biosynthesis, PRPP + glutamine => IMP (module M00048, complete in this genome)]
Step 1: 5-Phospho-alpha-D-ribose 1-diphosphate + L-Glutamine <=> 5-Phosphoribosylamine. 5-Phosphoribosylamine + Diphosphate + L-Glutamate <=> L-Glutamine + 5-Phospho-alpha-D-ribose 1-diphosphate + H2O (R01072, EC 2.4.2.14). Catalysed by amidophosphoribosyltransferase: purF (MC061_00655).
Step 2: 5-Phosphoribosylamine <=> 5'-Phosphoribosylglycinamide. ATP + 5-Phosphoribosylamine + Glycine <=> ADP + Orthophosphate + 5'-Phosphoribosylglycinamide (R04144, EC 6.3.4.13). Catalysed by phosphoribosylamine---glycine ligase: purD (MC061_01230).
Step 3: 5'-Phosphoribosylglycinamide <=> 5'-Phosphoribosyl-N-formylglycinamide. 10-Formyltetrahydrofolate + 5'-Phosphoribosylglycinamide <=> Tetrahydrofolate + 5'-Phosphoribosyl-N-formylglycinamide (R04325, EC 2.1.2.2). Catalysed by phosphoribosylglycinamide formyltransferase 1: purN (MC061_01090).
Step 4: 5'-Phosphoribosyl-N-formylglycinamide <=> 2-(Formamido)-N1-(5'-phosphoribosyl)acetamidine. Reaction R04463.
Step 5: 2-(Formamido)-N1-(5'-phosphoribosyl)acetamidine <=> Aminoimidazole ribotide. ATP + 2-(Formamido)-N1-(5'-phosphoribosyl)acetamidine <=> ADP + Orthophosphate + Aminoimidazole ribotide (R04208, EC 6.3.3.1). Catalysed by phosphoribosylformylglycinamidine cyclo-ligase: purM (MC061_00245).
Step 6: Aminoimidazole ribotide <=> 5-Carboxyamino-1-(5-phospho-D-ribosyl)imidazole. Reaction R07404.
Step 7: 5-Carboxyamino-1-(5-phospho-D-ribosyl)imidazole <=> 1-(5-Phospho-D-ribosyl)-5-amino-4-imidazolecarboxylate (R07405, EC 5.4.99.18). Catalysed by 5-(carboxyamino)imidazole ribonucleotide mutase: purE (MC061_01685).
Step 8: 1-(5-Phospho-D-ribosyl)-5-amino-4-imidazolecarboxylate <=> 1-(5'-Phosphoribosyl)-5-amino-4-(N-succinocarboxamide)-imidazole. Reaction R04591.
Step 9: 1-(5'-Phosphoribosyl)-5-amino-4-(N-succinocarboxamide)-imidazole <=> 1-(5'-Phosphoribosyl)-5-amino-4-imidazolecarboxamide. 1-(5'-Phosphoribosyl)-5-amino-4-(N-succinocarboxamide)-imidazole <=> Fumarate + 1-(5'-Phosphoribosyl)-5-amino-4-imidazolecarboxamide (R04559, EC 4.3.2.2). Catalysed by adenylosuccinate lyase: purB (MC061_02340).
Step 10: 1-(5'-Phosphoribosyl)-5-amino-4-imidazolecarboxamide <=> 1-(5'-Phosphoribosyl)-5-formamido-4-imidazolecarboxamide. 10-Formyltetrahydrofolate + 1-(5'-Phosphoribosyl)-5-amino-4-imidazolecarboxamide <=> Tetrahydrofolate + 1-(5'-Phosphoribosyl)-5-formamido-4-imidazolecarboxamide (R04560, EC 2.1.2.3). Catalysed by phosphoribosylaminoimidazolecarboxamide formyltransferase / IMP cyclohydrolase: purH (MC061_02420).
Step 11: 1-(5'-Phosphoribosyl)-5-formamido-4-imidazolecarboxamide <=> IMP. IMP + H2O <=> 1-(5'-Phosphoribosyl)-5-formamido-4-imidazolecarboxamide (R01127, EC 3.5.4.10). Catalysed by phosphoribosylaminoimidazolecarboxamide formyltransferase / IMP cyclohydrolase: purH.

[Guanine ribonucleotide biosynthesis, IMP => GDP,GTP (module M00050, complete in this genome)]
Step 1: IMP <=> Xanthosine 5'-phosphate. IMP + NAD+ + H2O <=> Xanthosine 5'-phosphate + NADH + H+ (R01130, EC 1.1.1.205). Catalysed by IMP dehydrogenase: guaB (MC061_02275).
Step 2: Xanthosine 5'-phosphate <=> GMP. ATP + Xanthosine 5'-phosphate + Ammonia <=> AMP + Diphosphate + GMP (R01230, EC 6.3.5.2). Catalysed by GMP synthase (glutamine-hydrolysing): guaA (MC061_00170). Alternatively: ATP + Xanthosine 5'-phosphate + L-Glutamine + H2O <=> AMP + Diphosphate + GMP + L-Glutamate (R01231, EC 6.3.5.2). Catalysed by GMP synthase (glutamine-hydrolysing): guaA.
Step 3: GMP <=> GDP. ATP + GMP <=> ADP + GDP (R00332, EC 2.7.4.8). Catalysed by guanylate kinase: gmk (MC061_01190).
Step 4: GDP <=> GTP. ATP + GDP <=> ADP + GTP (R00330, EC 2.7.4.6). Catalysed by nucleoside-diphosphate kinase: ndk (MC061_00755).

[Pyrimidine ribonucleotide biosynthesis, UMP => UDP/UTP,CDP/CTP (module M00052, complete in this genome)]
Step 1: UMP <=> UDP. ATP + UMP <=> ADP + UDP (R00158, EC 2.7.4.22). Catalysed by uridylate kinase: pyrH (MC061_02105).
Step 2: UDP <=> UTP. ATP + UDP <=> ADP + UTP (R00156, EC 2.7.4.6). Catalysed by nucleoside-diphosphate kinase: ndk.
Step 3: UTP <=> CTP. ATP + UTP + Ammonia <=> ADP + Orthophosphate + CTP (R00571, EC 6.3.4.2). Catalysed by CTP synthase: MC061_00160. Alternatively: ATP + UTP + L-Glutamine + H2O <=> ADP + Orthophosphate + CTP + L-Glutamate (R00573, EC 6.3.4.2). Catalysed by CTP synthase: MC061_00160.
Step 4: CTP <=> CDP. ATP + CDP <=> ADP + CTP (R00570, EC 2.7.4.6). Catalysed by nucleoside-diphosphate kinase: ndk.

[Citrate cycle, second carbon oxidation, 2-oxoglutarate => oxaloacetate (module M00011, complete in this genome)]
Step 1: 2-Oxoglutarate + Enzyme N6-(lipoyl)lysine => [Dihydrolipoyllysine-residue succinyltransferase] S-succinyldihydrolipoyllysine. Reaction R00621 then R03316 or R01700.
Step 2: [Dihydrolipoyllysine-residue succinyltransferase] S-succinyldihydrolipoyllysine => Succinyl-CoA + Enzyme N6-(dihydrolipoyl)lysine. Succinyl-CoA + Enzyme N6-(dihydrolipoyl)lysine <=> CoA + [Dihydrolipoyllysine-residue succinyltransferase] S-succinyldihydrolipoyllysine (R02570, EC 2.3.1.61). Catalysed by 2-oxoglutarate dehydrogenase E2 component (dihydrolipoamide succinyltransferase): odhB (MC061_01690).
Step 3: Enzyme N6-(dihydrolipoyl)lysine <=> Enzyme N6-(lipoyl)lysine. Enzyme N6-(dihydrolipoyl)lysine + NAD+ <=> Enzyme N6-(lipoyl)lysine + NADH + H+ (R07618, EC 1.8.1.4). Catalysed by dihydrolipoyl dehydrogenase: lpdA (MC061_01135), lpdA (MC061_01145).
Step 4: Succinyl-CoA <=> Succinate. ATP + Succinate + CoA <=> ADP + Orthophosphate + Succinyl-CoA (R00405, EC 6.2.1.5). Catalysed by succinyl-CoA synthetase alpha subunit: sucD (MC061_01840); succinyl-CoA synthetase beta subunit: sucC (MC061_01845).
Step 5: Succinate <=> Fumarate. Quinone + Succinate <=> Hydroquinone + Fumarate (R02164, EC 1.3.5.1). Catalysed by succinate dehydrogenase flavoprotein subunit: sdhA (MC061_01485); succinate dehydrogenase iron-sulfur subunit: sdhB (MC061_01310); succinate dehydrogenase cytochrome b subunit: sdhC (MC061_02390); succinate dehydrogenase membrane anchor subunit: sdhD (MC061_02395).
Step 6: Fumarate <=> (S)-Malate. (S)-Malate <=> Fumarate + H2O (R01082, EC 4.2.1.2). Catalysed by fumarate hydratase, class II: fumC (MC061_00405).
Step 7: (S)-Malate <=> Oxaloacetate. (S)-Malate + NAD+ <=> Oxaloacetate + NADH + H+ (R00342, EC 1.1.1.37). Catalysed by malate dehydrogenase: mdh (MC061_00910).

[Pyrimidine deoxyribonucleotide biosynthesis, UDP => dTTP (module M00938, complete in this genome)]
Step 1: UDP <=> dUDP. Reaction R02018.
Step 2: dUDP <=> dUTP. ATP + dUDP <=> ADP + dUTP (R02331, EC 2.7.4.6). Catalysed by nucleoside-diphosphate kinase: ndk.
Step 3: dUTP <=> dUMP. dUTP + H2O <=> dUMP + Diphosphate (R02100, EC 3.6.1.23). Catalysed by dUTP diphosphatase: dut (MC061_00450).
Step 4: dUMP <=> dTMP. 5,10-Methylenetetrahydrofolate + dUMP + NADPH + H+ <=> Tetrahydrofolate + dTMP + NADP+ (R06613, EC 2.1.1.148). Catalysed by thymidylate synthase (FAD): thyX (MC061_00380).
Step 5: dTMP <=> dTDP. ATP + dTMP <=> ADP + dTDP (R02094, EC 2.7.4.9). Catalysed by dTMP kinase: tmk (MC061_00600).
Step 6: dTDP <=> dTTP. ATP + dTDP <=> ADP + dTTP (R02093, EC 2.7.4.6). Catalysed by nucleoside-diphosphate kinase: ndk.

[Lipoic acid biosynthesis, plants and bacteria, octanoyl-ACP => dihydrolipoyl-E2/H (module M00881, complete in this genome)]
Step 1: Octanoyl-[acp] <=> [Lipoyl-carrier protein E2]-N6-octanoyl-L-lysine. Octanoyl-[acp] + Lipoyl-carrier protein E2 <=> [Lipoyl-carrier protein E2]-N6-octanoyl-L-lysine + Acyl-carrier protein (R12427, EC 2.3.1.181). Catalysed by lipoyl(octanoyl) transferase: lipB (MC061_00215).
Step 2: [Lipoyl-carrier protein E2]-N6-octanoyl-L-lysine <=> Enzyme N6-(dihydrolipoyl)lysine. [Lipoyl-carrier protein E2]-N6-octanoyl-L-lysine + [Fe-S] cluster scaffold protein carrying a [4Fe-4S]2+ cluster + 2 S-Adenosyl-L-methionine + 2 Reduced [2Fe-2S] ferredoxin + 8 H+ <=> Enzyme N6-(dihydrolipoyl)lysine + [Fe-S] cluster scaffold protein + 2 Hydrogen sulfide + 4 Fe2+ + 2 L-Methionine + 2 5'-Deoxyadenosine + 2 Oxidized [2Fe-2S] ferredoxin (R12423, EC 2.8.1.8). Catalysed by lipoyl synthase: lipA (MC061_02000).
Step 3: From the substrate of step 1: Octanoyl-[acp] <=> [Glycine cleavage system H]-N6-octanoyl-L-lysine. Octanoyl-[acp] + Glycine cleavage system H <=> [Glycine cleavage system H]-N6-octanoyl-L-lysine + Acyl-carrier protein (R12428, EC 2.3.1.181). Catalysed by lipoyl(octanoyl) transferase: lipB.
Step 4: [Glycine cleavage system H]-N6-octanoyl-L-lysine <=> Dihydrolipoylprotein. [Glycine cleavage system H]-N6-octanoyl-L-lysine + [Fe-S] cluster scaffold protein carrying a [4Fe-4S]2+ cluster + 2 S-Adenosyl-L-methionine + 2 Reduced [2Fe-2S] ferredoxin + 8 H+ <=> Dihydrolipoylprotein + [Fe-S] cluster scaffold protein + 2 Hydrogen sulfide + 4 Fe2+ + 2 L-Methionine + 2 5'-Deoxyadenosine + 2 Oxidized [2Fe-2S] ferredoxin (R12424, EC 2.8.1.8). Catalysed by lipoyl synthase: lipA.

[Adenine ribonucleotide biosynthesis, IMP => ADP,ATP (module M00049, complete in this genome)]
Step 1: IMP <=> N6-(1,2-Dicarboxyethyl)-AMP. Reaction R01135.
Step 2: N6-(1,2-Dicarboxyethyl)-AMP <=> AMP. N6-(1,2-Dicarboxyethyl)-AMP <=> Fumarate + AMP (R01083, EC 4.3.2.2). Catalysed by adenylosuccinate lyase: purB.
Step 3: AMP <=> ADP. ATP + AMP <=> 2 ADP (R00127, EC 2.7.4.3). Catalysed by adenylate kinase: MC061_02530.
Step 4: ADP <=> ATP. ATP + NDP <=> ADP + Nucleoside triphosphate (R00331, EC 2.7.4.6). Catalysed by nucleoside-diphosphate kinase: ndk.

[Glutathione biosynthesis, glutamate => glutathione (module M00118, complete in this genome)]
Step 1: L-Glutamate <=> gamma-L-Glutamyl-L-cysteine. ATP + L-Glutamate + L-Cysteine <=> ADP + Orthophosphate + gamma-L-Glutamyl-L-cysteine (R00894, EC 6.3.2.2). Catalysed by glutamate---cysteine ligase: gshA (MC061_00745).
Step 2: gamma-L-Glutamyl-L-cysteine <=> Glutathione. ATP + gamma-L-Glutamyl-L-cysteine + Glycine <=> ADP + Orthophosphate + Glutathione (R00497, EC 6.3.2.3). Catalysed by glutathione synthase: gshB (MC061_01150).

[Proline degradation, proline => glutamate (module M00970, complete in this genome)]
Step 1: L-Proline <=> (S)-1-Pyrroline-5-carboxylate. L-Proline + Quinone <=> (S)-1-Pyrroline-5-carboxylate + Hydroquinone (R01253, EC 1.5.5.2). Catalysed by RHH-type transcriptional regulator, proline utilization regulon repressor / proline dehydrogenase / delta 1-pyrroline-5-carboxylate dehydrogenase: putA (MC061_02150).
Step 2: (S)-1-Pyrroline-5-carboxylate <=> L-Glutamate 5-semialdehyde. L-Glutamate 5-semialdehyde <=> (S)-1-Pyrroline-5-carboxylate + H2O (R03314). Non-enzymatic.
Step 3: L-Glutamate 5-semialdehyde <=> L-Glutamate. L-Glutamate 5-semialdehyde + NADP+ + H2O <=> L-Glutamate + NADPH + H+ (R13148, EC 1.2.1.88). Catalysed by RHH-type transcriptional regulator, proline utilization regulon repressor / proline dehydrogenase / delta 1-pyrroline-5-carboxylate dehydrogenase: putA.

[Heme biosynthesis, plants and bacteria, glutamate => heme (module M00121, partly present)]
Step 1: L-Glutamate <=> L-Glutamyl-tRNA(Glu). tRNA(Glu) + L-Glutamate + ATP <=> L-Glutamyl-tRNA(Glu) + Diphosphate + AMP (R05578, EC 6.1.1.17). Catalysed by glutamyl-tRNA synthetase: gltX (MC061_01510), gltX (MC061_01725).
Step 2: L-Glutamyl-tRNA(Glu) <=> (S)-4-Amino-5-oxopentanoate. Reaction R04109.
Step 3: (S)-4-Amino-5-oxopentanoate <=> 5-Aminolevulinate. Reaction R02272.
Step 4: 5-Aminolevulinate <=> Porphobilinogen. 2 5-Aminolevulinate <=> Porphobilinogen + 2 H2O (R00036, EC 4.2.1.24). Catalysed by porphobilinogen synthase: hemB (MC061_01970).
Step 5: Porphobilinogen <=> Hydroxymethylbilane. 4 Porphobilinogen + H2O <=> Hydroxymethylbilane + 4 Ammonia (R00084, EC 2.5.1.61). Catalysed by hydroxymethylbilane synthase: hemC (MC061_02250).
Step 6: Hydroxymethylbilane <=> Uroporphyrinogen III. Reaction R03165.
Step 7: Uroporphyrinogen III <=> Coproporphyrinogen III. Uroporphyrinogen III <=> Coproporphyrinogen III + 4 CO2 (R03197, EC 4.1.1.37). Catalysed by uroporphyrinogen decarboxylase: hemE (MC061_00250).
Step 8: Coproporphyrinogen III <=> Protoporphyrinogen IX. Coproporphyrinogen III + Oxygen <=> Protoporphyrinogen IX + 2 CO2 + 2 H2O (R03220, EC 1.3.3.3). Catalysed by coproporphyrinogen III oxidase: hemF (MC061_00835).
Step 9: Protoporphyrinogen IX <=> Protoporphyrin. Protoporphyrinogen IX + 3 Acceptor <=> Protoporphyrin + 3 Reduced acceptor (R12605, EC 1.3.99.-). Catalysed by protoporphyrinogen IX oxidase: hemJ (MC061_02040).
Step 10: Protoporphyrin <=> Heme. Protoporphyrin + Fe2+ <=> Heme + 2 H+ (R00310, EC 4.98.1.1). Catalysed by protoporphyrin/coproporphyrin ferrochelatase: hemH (MC061_00750).

[C5 isoprenoid biosynthesis, non-mevalonate pathway (module M00096, partly present)]
Step 1: D-Glyceraldehyde 3-phosphate + Pyruvate <=> 1-Deoxy-D-xylulose 5-phosphate. Reaction R05636.
Step 2: 1-Deoxy-D-xylulose 5-phosphate <=> 2-C-Methyl-D-erythritol 4-phosphate. 2-C-Methyl-D-erythritol 4-phosphate + NADP+ <=> 1-Deoxy-D-xylulose 5-phosphate + NADPH + H+ (R05688, EC 1.1.1.267). Catalysed by 1-deoxy-D-xylulose-5-phosphate reductoisomerase: dxr (MC061_02090).
Step 3: 2-C-Methyl-D-erythritol 4-phosphate <=> 4-(Cytidine 5'-diphospho)-2-C-methyl-D-erythritol. 2-C-Methyl-D-erythritol 4-phosphate + CTP <=> 4-(Cytidine 5'-diphospho)-2-C-methyl-D-erythritol + Diphosphate (R05633, EC 2.7.7.60). Catalysed by 2-C-methyl-D-erythritol 4-phosphate cytidylyltransferase / 2-C-methyl-D-erythritol 2,4-cyclodiphosphate synthase: ispF (MC061_00635).
Step 4: 4-(Cytidine 5'-diphospho)-2-C-methyl-D-erythritol <=> 2-Phospho-4-(cytidine 5'-diphospho)-2-C-methyl-D-erythritol. Reaction R05634.
Step 5: 2-Phospho-4-(cytidine 5'-diphospho)-2-C-methyl-D-erythritol <=> 2-C-Methyl-D-erythritol 2,4-cyclodiphosphate. 2-Phospho-4-(cytidine 5'-diphospho)-2-C-methyl-D-erythritol <=> 2-C-Methyl-D-erythritol 2,4-cyclodiphosphate + CMP (R05637, EC 4.6.1.12). Catalysed by 2-C-methyl-D-erythritol 4-phosphate cytidylyltransferase / 2-C-methyl-D-erythritol 2,4-cyclodiphosphate synthase: ispF.
Step 6: 2-C-Methyl-D-erythritol 2,4-cyclodiphosphate <=> 1-Hydroxy-2-methyl-2-butenyl 4-diphosphate. 2-C-Methyl-D-erythritol 2,4-cyclodiphosphate + 2 Reduced ferredoxin <=> 1-Hydroxy-2-methyl-2-butenyl 4-diphosphate + H2O + 2 Oxidized ferredoxin (R08689, EC 1.17.7.1). Catalysed by (E)-4-hydroxy-3-methylbut-2-enyl-diphosphate synthase: ispG (MC061_02260). Alternatively: 1-Hydroxy-2-methyl-2-butenyl 4-diphosphate + H2O + Oxidized flavodoxin <=> 2-C-Methyl-D-erythritol 2,4-cyclodiphosphate + Reduced flavodoxin (R10859, EC 1.17.7.3). Catalysed by (E)-4-hydroxy-3-methylbut-2-enyl-diphosphate synthase: ispG.
Step 7: 1-Hydroxy-2-methyl-2-butenyl 4-diphosphate <=> Isopentenyl diphosphate. 1-Hydroxy-2-methyl-2-butenyl 4-diphosphate + 2 Reduced ferredoxin + 2 H+ <=> Isopentenyl diphosphate + 2 Oxidized ferredoxin + H2O (R05884, EC 1.17.7.4). Catalysed by 4-hydroxy-3-methylbut-2-en-1-yl diphosphate reductase: ispH (MC061_02280).
Step 8: Isopentenyl diphosphate <=> Dimethylallyl diphosphate. Reaction R01123.

[Pimeloyl-ACP biosynthesis, BioC-BioH pathway, malonyl-ACP => pimeloyl-ACP (module M00572, partly present)]
Step 1: Malonyl-[acyl-carrier protein] <=> Malonyl-[acp] methyl ester. Reaction R09543.
